# Novobiocin biosynthesis - Shewanella baltica OS223
KEGG pathway sbp00401
Organism: Shewanella baltica OS223 (Prokaryotes > Bacteria > other Gammaproteobacteria > Shewanella)
Derived from the reference map by orthology, which does not show that the pathway is active here.
Class: Metabolism > Biosynthesis of other secondary metabolites

Reactions
- L-Tyrosine <=> 3-(4-Hydroxyphenyl)pyruvate. L-Tyrosine + 2-Oxoglutarate <=> 3-(4-Hydroxyphenyl)pyruvate + L-Glutamate (R00734, EC 2.6.1.1, 2.6.1.57, 2.6.1.9). Catalysed by aspartate aminotransferase: Sbal223_2063; histidinol-phosphate aminotransferase: Sbal223_1931; aromatic-amino-acid transaminase: Sbal223_2228.
- Prephenate => 3-(4-Hydroxyphenyl)pyruvate. Prephenate + NAD+ <=> 3-(4-Hydroxyphenyl)pyruvate + CO2 + NADH + H+ (R01728, EC 1.3.1.12). Catalysed by chorismate mutase / prephenate dehydrogenase: Sbal223_3098.
